Generated by homology with MetaCyc database (JunGeng/Microbiota-D3): D-galactose detoxification
Organism: Bifidobacterium pseudocatenulatum DSM 20438 = JCM 1200 = LMG 10505
3 reactions and 3 genes.

reaction | equation | compartment | EC | gene rule | PMID
GALACTOKIN-RXN: galactokinase | alpha-D-galactopyranose + ATP <-> ADP + alpha-D-galactose 1-phosphate + H+ | system | 2.7.1.6 | galK | -
UTPHEXPURIDYLYLTRANS-RXN: UDP-galactose pyrophosphorylase;UDP-D-galactose pyrophosphorylase;UDP-galactose/glucose pyrophosphorylase;galactose-1-phosphate uridylyltransferase | alpha-D-galactose 1-phosphate + H+ + UTP <-> UDP-alpha-D-galactose + diphosphate | system | 2.7.7.64, 2.7.7.10 | galT | -
UDPGLUCEPIM-RXN: UDP-glucose 4-epimerase;UDP-galactose 4-epimerase;UDP-D-glucose/UDP-D-galactose 4-epimerase;UDP-glucose-4-epimerase | UDP-alpha-D-glucose <-> UDP-alpha-D-galactose | system | 5.1.3.2 | galE | -